tarmodel_candida (hongzhonglu/AlphaGEM): Transport (part 4 of 6)
Organism: an organism or community that the file does not name
1024 reactions and 127 genes.
The model file names no subsystems; reactions are grouped by the subsystem or pathway that their identifiers have in BiGG, VMH, KEGG or MetaCyc, so a group may be only a fragment of its pathway.

reaction | equation | compartment | EC | gene rule | PMID
r_3752: 1-acylglycerophosphoethanolamine (16:1) transport, ER membrane-lipid particle | 1-acylglycerophosphoethanolamine (16:1) [erm] <=> 1-acylglycerophosphoethanolamine (16:1) [lp] | several | - | - | -
r_3753: 1-acylglycerophosphoethanolamine (18:0) transport, ER membrane-lipid particle | 1-acylglycerophosphoethanolamine (18:0) [erm] <=> 1-acylglycerophosphoethanolamine (18:0) [lp] | several | - | - | -
r_3754: 1-acylglycerophosphoethanolamine (18:1) transport, ER membrane-lipid particle | 1-acylglycerophosphoethanolamine (18:1) [erm] <=> 1-acylglycerophosphoethanolamine (18:1) [lp] | several | - | - | -
r_3755: phosphatidate (1-16:0, 2-18:1) transport, lipid particle-ER membrane | phosphatidate (1-16:0, 2-18:1) [lp] <=> phosphatidate (1-16:0, 2-18:1) [erm] | several | - | - | -
r_3763: phosphatidate (1-16:0, 2-18:1) transport, ER membrane-mitochondrial membrane | phosphatidate (1-16:0, 2-18:1) [erm] <=> phosphatidate (1-16:0, 2-18:1) [mitochondrial membrane] | several | - | - | -
r_3801: phosphatidate (1-16:0, 2-18:1) transport, ER membrane-Golgi membrane | phosphatidate (1-16:0, 2-18:1) [erm] <=> phosphatidate (1-16:0, 2-18:1) [gm] | several | - | - | -
r_3833: phosphatidate (1-16:0, 2-18:1) transport, ER membrane-vacuolar membrane | phosphatidate (1-16:0, 2-18:1) [erm] <=> phosphatidate (1-16:0, 2-18:1) [vm] | several | - | - | -
r_3907: phosphatidate (1-16:0, 2-18:1) transport, cell envelope-ER membrane | phosphatidate (1-16:0, 2-18:1) [ce] <=> phosphatidate (1-16:0, 2-18:1) [erm] | several | - | - | -
r_4081: phosphatidate (1-16:0, 2-18:1) [endoplasmic reticulum membrane] SLIME rxn | phosphatidate (1-16:0, 2-18:1) [erm] => 0.67494 phosphatidate backbone [erm] + 0.256429 C16:0 chain [cytosol] + 0.282467 C18:1 chain [cytosol] | several | - | - | -
r_4057: phosphatidate transport | phosphatidate backbone [erm] => phosphatidate backbone [cytosol] | several | - | - | -
r_3756: phosphatidate (1-16:1, 2-18:1) transport, lipid particle-ER membrane | phosphatidate (1-16:1, 2-18:1) [lp] <=> phosphatidate (1-16:1, 2-18:1) [erm] | several | - | - | -
r_3764: phosphatidate (1-16:1, 2-18:1) transport, ER membrane-mitochondrial membrane | phosphatidate (1-16:1, 2-18:1) [erm] <=> phosphatidate (1-16:1, 2-18:1) [mitochondrial membrane] | several | - | - | -
r_3802: phosphatidate (1-16:1, 2-18:1) transport, ER membrane-Golgi membrane | phosphatidate (1-16:1, 2-18:1) [erm] <=> phosphatidate (1-16:1, 2-18:1) [gm] | several | - | - | -
r_3834: phosphatidate (1-16:1, 2-18:1) transport, ER membrane-vacuolar membrane | phosphatidate (1-16:1, 2-18:1) [erm] <=> phosphatidate (1-16:1, 2-18:1) [vm] | several | - | - | -
r_3908: phosphatidate (1-16:1, 2-18:1) transport, cell envelope-ER membrane | phosphatidate (1-16:1, 2-18:1) [ce] <=> phosphatidate (1-16:1, 2-18:1) [erm] | several | - | - | -
r_4083: phosphatidate (1-16:1, 2-18:1) [endoplasmic reticulum membrane] SLIME rxn | phosphatidate (1-16:1, 2-18:1) [erm] => 0.672924 phosphatidate backbone [erm] + 0.254413 C16:1 chain [cytosol] + 0.282467 C18:1 chain [cytosol] | several | - | - | -
r_3757: phosphatidate (1-18:0, 2-18:1) transport, lipid particle-ER membrane | phosphatidate (1-18:0, 2-18:1) [lp] <=> phosphatidate (1-18:0, 2-18:1) [erm] | several | - | - | -
r_3803: phosphatidate (1-18:0, 2-18:1) transport, ER membrane-Golgi membrane | phosphatidate (1-18:0, 2-18:1) [erm] <=> phosphatidate (1-18:0, 2-18:1) [gm] | several | - | - | -
r_3835: phosphatidate (1-18:0, 2-18:1) transport, ER membrane-vacuolar membrane | phosphatidate (1-18:0, 2-18:1) [erm] <=> phosphatidate (1-18:0, 2-18:1) [vm] | several | - | - | -
r_3909: phosphatidate (1-18:0, 2-18:1) transport, cell envelope-ER membrane | phosphatidate (1-18:0, 2-18:1) [ce] <=> phosphatidate (1-18:0, 2-18:1) [erm] | several | - | - | -
r_4085: phosphatidate (1-18:0, 2-18:1) [endoplasmic reticulum membrane] SLIME rxn | phosphatidate (1-18:0, 2-18:1) [erm] => 0.702993 phosphatidate backbone [erm] + 0.284483 C18:0 chain [cytosol] + 0.282467 C18:1 chain [cytosol] | several | - | - | -
r_3758: phosphatidate (1-18:1, 2-18:1) transport, lipid particle-ER membrane | phosphatidate (1-18:1, 2-18:1) [lp] <=> phosphatidate (1-18:1, 2-18:1) [erm] | several | - | - | -
r_3804: phosphatidate (1-18:1, 2-18:1) transport, ER membrane-Golgi membrane | phosphatidate (1-18:1, 2-18:1) [erm] <=> phosphatidate (1-18:1, 2-18:1) [gm] | several | - | - | -
r_3836: phosphatidate (1-18:1, 2-18:1) transport, ER membrane-vacuolar membrane | phosphatidate (1-18:1, 2-18:1) [erm] <=> phosphatidate (1-18:1, 2-18:1) [vm] | several | - | - | -
r_3910: phosphatidate (1-18:1, 2-18:1) transport, cell envelope-ER membrane | phosphatidate (1-18:1, 2-18:1) [ce] <=> phosphatidate (1-18:1, 2-18:1) [erm] | several | - | - | -
r_4087: phosphatidate (1-18:1, 2-18:1) [endoplasmic reticulum membrane] SLIME rxn | phosphatidate (1-18:1, 2-18:1) [erm] => 0.700978 phosphatidate backbone [erm] + 0.564934 C18:1 chain [cytosol] | several | - | - | -
r_3765: phosphatidyl-L-serine (1-16:0, 2-16:1) transport, ER membrane-mitochondrial membrane | phosphatidyl-L-serine (1-16:0, 2-16:1) [erm] <=> phosphatidyl-L-serine (1-16:0, 2-16:1) [mitochondrial membrane] | several | - | - | -
r_3766: phosphatidyl-L-serine (1-16:1, 2-16:1) transport, ER membrane-mitochondrial membrane | phosphatidyl-L-serine (1-16:1, 2-16:1) [erm] <=> phosphatidyl-L-serine (1-16:1, 2-16:1) [mitochondrial membrane] | several | - | - | -
r_3767: phosphatidyl-L-serine (1-18:0, 2-16:1) transport, ER membrane-mitochondrial membrane | phosphatidyl-L-serine (1-18:0, 2-16:1) [erm] <=> phosphatidyl-L-serine (1-18:0, 2-16:1) [mitochondrial membrane] | several | - | - | -
r_3768: phosphatidyl-L-serine (1-18:1, 2-16:1) transport, ER membrane-mitochondrial membrane | phosphatidyl-L-serine (1-18:1, 2-16:1) [erm] <=> phosphatidyl-L-serine (1-18:1, 2-16:1) [mitochondrial membrane] | several | - | - | -
r_3769: phosphatidyl-L-serine (1-16:0, 2-18:1) transport, ER membrane-mitochondrial membrane | phosphatidyl-L-serine (1-16:0, 2-18:1) [erm] <=> phosphatidyl-L-serine (1-16:0, 2-18:1) [mitochondrial membrane] | several | - | - | -
r_3770: phosphatidyl-L-serine (1-16:1, 2-18:1) transport, ER membrane-mitochondrial membrane | phosphatidyl-L-serine (1-16:1, 2-18:1) [erm] <=> phosphatidyl-L-serine (1-16:1, 2-18:1) [mitochondrial membrane] | several | - | - | -
r_3771: phosphatidyl-L-serine (1-18:0, 2-18:1) transport, ER membrane-mitochondrial membrane | phosphatidyl-L-serine (1-18:0, 2-18:1) [erm] <=> phosphatidyl-L-serine (1-18:0, 2-18:1) [mitochondrial membrane] | several | - | - | -
r_3772: phosphatidyl-L-serine (1-18:1, 2-18:1) transport, ER membrane-mitochondrial membrane | phosphatidyl-L-serine (1-18:1, 2-18:1) [erm] <=> phosphatidyl-L-serine (1-18:1, 2-18:1) [mitochondrial membrane] | several | - | - | -
r_3773: phosphatidylethanolamine (1-16:0, 2-16:1) transport, mitochondrial membrane-ER membrane | phosphatidylethanolamine (1-16:0, 2-16:1) [mitochondrial membrane] <=> phosphatidylethanolamine (1-16:0, 2-16:1) [erm] | several | - | - | -
r_3739: phosphatidylethanolamine (1-16:0, 2-16:1) transport, ER membrane-lipid particle | phosphatidylethanolamine (1-16:0, 2-16:1) [erm] <=> phosphatidylethanolamine (1-16:0, 2-16:1) [lp] | several | - | - | -
r_3821: phosphatidylethanolamine (1-16:0, 2-16:1) transport, Golgi membrane-ER membrane | phosphatidylethanolamine (1-16:0, 2-16:1) [gm] <=> phosphatidylethanolamine (1-16:0, 2-16:1) [erm] | several | - | Q5ADR3 | -
r_3853: phosphatidylethanolamine (1-16:0, 2-16:1) transport, vacuolar membrane-ER membrane | phosphatidylethanolamine (1-16:0, 2-16:1) [vm] <=> phosphatidylethanolamine (1-16:0, 2-16:1) [erm] | several | - | - | -
r_3885: phosphatidylethanolamine (1-16:0, 2-16:1) transport, ER membrane-cell envelope | phosphatidylethanolamine (1-16:0, 2-16:1) [erm] <=> phosphatidylethanolamine (1-16:0, 2-16:1) [ce] | several | - | Q5ADR3 | -
r_3997: phosphatidylethanolamine (1-16:0, 2-16:1) [endoplasmic reticulum membrane] SLIME rxn | phosphatidylethanolamine (1-16:0, 2-16:1) [erm] => 0.689954 phosphatidylethanolamine backbone [erm] + 0.256429 C16:0 chain [cytosol] + 0.254413 C16:1 chain [cytosol] | several | - | - | -
r_4005: phosphatidylethanolamine transport, ER membrane-cytoplasm | phosphatidylethanolamine backbone [erm] <=> phosphatidylethanolamine backbone [cytosol] | several | - | - | -
r_3774: phosphatidylethanolamine (1-16:1, 2-16:1) transport, mitochondrial membrane-ER membrane | phosphatidylethanolamine (1-16:1, 2-16:1) [mitochondrial membrane] <=> phosphatidylethanolamine (1-16:1, 2-16:1) [erm] | several | - | - | -
r_3740: phosphatidylethanolamine (1-16:1, 2-16:1) transport, ER membrane-lipid particle | phosphatidylethanolamine (1-16:1, 2-16:1) [erm] <=> phosphatidylethanolamine (1-16:1, 2-16:1) [lp] | several | - | - | -
r_3822: phosphatidylethanolamine (1-16:1, 2-16:1) transport, Golgi membrane-ER membrane | phosphatidylethanolamine (1-16:1, 2-16:1) [gm] <=> phosphatidylethanolamine (1-16:1, 2-16:1) [erm] | several | - | Q5ADR3 | -
r_3854: phosphatidylethanolamine (1-16:1, 2-16:1) transport, vacuolar membrane-ER membrane | phosphatidylethanolamine (1-16:1, 2-16:1) [vm] <=> phosphatidylethanolamine (1-16:1, 2-16:1) [erm] | several | - | - | -
r_3886: phosphatidylethanolamine (1-16:1, 2-16:1) transport, ER membrane-cell envelope | phosphatidylethanolamine (1-16:1, 2-16:1) [erm] <=> phosphatidylethanolamine (1-16:1, 2-16:1) [ce] | several | - | Q5ADR3 | -
r_3998: phosphatidylethanolamine (1-16:1, 2-16:1) [endoplasmic reticulum membrane] SLIME rxn | phosphatidylethanolamine (1-16:1, 2-16:1) [erm] => 0.687939 phosphatidylethanolamine backbone [erm] + 0.508826 C16:1 chain [cytosol] | several | - | - | -
r_3775: phosphatidylethanolamine (1-18:0, 2-16:1) transport, mitochondrial membrane-ER membrane | phosphatidylethanolamine (1-18:0, 2-16:1) [mitochondrial membrane] <=> phosphatidylethanolamine (1-18:0, 2-16:1) [erm] | several | - | - | -
r_3741: phosphatidylethanolamine (1-18:0, 2-16:1) transport, ER membrane-lipid particle | phosphatidylethanolamine (1-18:0, 2-16:1) [erm] <=> phosphatidylethanolamine (1-18:0, 2-16:1) [lp] | several | - | - | -
r_3823: phosphatidylethanolamine (1-18:0, 2-16:1) transport, Golgi membrane-ER membrane | phosphatidylethanolamine (1-18:0, 2-16:1) [gm] <=> phosphatidylethanolamine (1-18:0, 2-16:1) [erm] | several | - | Q5ADR3 | -
r_3855: phosphatidylethanolamine (1-18:0, 2-16:1) transport, vacuolar membrane-ER membrane | phosphatidylethanolamine (1-18:0, 2-16:1) [vm] <=> phosphatidylethanolamine (1-18:0, 2-16:1) [erm] | several | - | - | -
r_3887: phosphatidylethanolamine (1-18:0, 2-16:1) transport, ER membrane-cell envelope | phosphatidylethanolamine (1-18:0, 2-16:1) [erm] <=> phosphatidylethanolamine (1-18:0, 2-16:1) [ce] | several | - | Q5ADR3 | -
r_3999: phosphatidylethanolamine (1-18:0, 2-16:1) [endoplasmic reticulum membrane] SLIME rxn | phosphatidylethanolamine (1-18:0, 2-16:1) [erm] => 0.718008 phosphatidylethanolamine backbone [erm] + 0.254413 C16:1 chain [cytosol] + 0.284483 C18:0 chain [cytosol] | several | - | - | -
r_3776: phosphatidylethanolamine (1-18:1, 2-16:1) transport, mitochondrial membrane-ER membrane | phosphatidylethanolamine (1-18:1, 2-16:1) [mitochondrial membrane] <=> phosphatidylethanolamine (1-18:1, 2-16:1) [erm] | several | - | - | -
r_3742: phosphatidylethanolamine (1-18:1, 2-16:1) transport, ER membrane-lipid particle | phosphatidylethanolamine (1-18:1, 2-16:1) [erm] <=> phosphatidylethanolamine (1-18:1, 2-16:1) [lp] | several | - | - | -
r_3824: phosphatidylethanolamine (1-18:1, 2-16:1) transport, Golgi membrane-ER membrane | phosphatidylethanolamine (1-18:1, 2-16:1) [gm] <=> phosphatidylethanolamine (1-18:1, 2-16:1) [erm] | several | - | Q5ADR3 | -
r_3856: phosphatidylethanolamine (1-18:1, 2-16:1) transport, vacuolar membrane-ER membrane | phosphatidylethanolamine (1-18:1, 2-16:1) [vm] <=> phosphatidylethanolamine (1-18:1, 2-16:1) [erm] | several | - | - | -
r_3888: phosphatidylethanolamine (1-18:1, 2-16:1) transport, ER membrane-cell envelope | phosphatidylethanolamine (1-18:1, 2-16:1) [erm] <=> phosphatidylethanolamine (1-18:1, 2-16:1) [ce] | several | - | Q5ADR3 | -
r_4000: phosphatidylethanolamine (1-18:1, 2-16:1) [endoplasmic reticulum membrane] SLIME rxn | phosphatidylethanolamine (1-18:1, 2-16:1) [erm] => 0.715992 phosphatidylethanolamine backbone [erm] + 0.254413 C16:1 chain [cytosol] + 0.282467 C18:1 chain [cytosol] | several | - | - | -
r_3777: phosphatidylethanolamine (1-16:0, 2-18:1) transport, mitochondrial membrane-ER membrane | phosphatidylethanolamine (1-16:0, 2-18:1) [mitochondrial membrane] <=> phosphatidylethanolamine (1-16:0, 2-18:1) [erm] | several | - | - | -
r_3743: phosphatidylethanolamine (1-16:0, 2-18:1) transport, ER membrane-lipid particle | phosphatidylethanolamine (1-16:0, 2-18:1) [erm] <=> phosphatidylethanolamine (1-16:0, 2-18:1) [lp] | several | - | - | -
r_3825: phosphatidylethanolamine (1-16:0, 2-18:1) transport, Golgi membrane-ER membrane | phosphatidylethanolamine (1-16:0, 2-18:1) [gm] <=> phosphatidylethanolamine (1-16:0, 2-18:1) [erm] | several | - | Q5ADR3 | -
r_3857: phosphatidylethanolamine (1-16:0, 2-18:1) transport, vacuolar membrane-ER membrane | phosphatidylethanolamine (1-16:0, 2-18:1) [vm] <=> phosphatidylethanolamine (1-16:0, 2-18:1) [erm] | several | - | - | -
r_3889: phosphatidylethanolamine (1-16:0, 2-18:1) transport, ER membrane-cell envelope | phosphatidylethanolamine (1-16:0, 2-18:1) [erm] <=> phosphatidylethanolamine (1-16:0, 2-18:1) [ce] | several | - | Q5ADR3 | -
r_4001: phosphatidylethanolamine (1-16:0, 2-18:1) [endoplasmic reticulum membrane] SLIME rxn | phosphatidylethanolamine (1-16:0, 2-18:1) [erm] => 0.718008 phosphatidylethanolamine backbone [erm] + 0.256429 C16:0 chain [cytosol] + 0.282467 C18:1 chain [cytosol] | several | - | - | -
r_3778: phosphatidylethanolamine (1-16:1, 2-18:1) transport, mitochondrial membrane-ER membrane | phosphatidylethanolamine (1-16:1, 2-18:1) [mitochondrial membrane] <=> phosphatidylethanolamine (1-16:1, 2-18:1) [erm] | several | - | - | -
r_3744: phosphatidylethanolamine (1-16:1, 2-18:1) transport, ER membrane-lipid particle | phosphatidylethanolamine (1-16:1, 2-18:1) [erm] <=> phosphatidylethanolamine (1-16:1, 2-18:1) [lp] | several | - | - | -
r_3826: phosphatidylethanolamine (1-16:1, 2-18:1) transport, Golgi membrane-ER membrane | phosphatidylethanolamine (1-16:1, 2-18:1) [gm] <=> phosphatidylethanolamine (1-16:1, 2-18:1) [erm] | several | - | Q5ADR3 | -
r_3858: phosphatidylethanolamine (1-16:1, 2-18:1) transport, vacuolar membrane-ER membrane | phosphatidylethanolamine (1-16:1, 2-18:1) [vm] <=> phosphatidylethanolamine (1-16:1, 2-18:1) [erm] | several | - | - | -
r_3890: phosphatidylethanolamine (1-16:1, 2-18:1) transport, ER membrane-cell envelope | phosphatidylethanolamine (1-16:1, 2-18:1) [erm] <=> phosphatidylethanolamine (1-16:1, 2-18:1) [ce] | several | - | Q5ADR3 | -
r_4002: phosphatidylethanolamine (1-16:1, 2-18:1) [endoplasmic reticulum membrane] SLIME rxn | phosphatidylethanolamine (1-16:1, 2-18:1) [erm] => 0.715992 phosphatidylethanolamine backbone [erm] + 0.254413 C16:1 chain [cytosol] + 0.282467 C18:1 chain [cytosol] | several | - | - | -
r_3779: phosphatidylethanolamine (1-18:0, 2-18:1) transport, mitochondrial membrane-ER membrane | phosphatidylethanolamine (1-18:0, 2-18:1) [mitochondrial membrane] <=> phosphatidylethanolamine (1-18:0, 2-18:1) [erm] | several | - | - | -
r_3745: phosphatidylethanolamine (1-18:0, 2-18:1) transport, ER membrane-lipid particle | phosphatidylethanolamine (1-18:0, 2-18:1) [erm] <=> phosphatidylethanolamine (1-18:0, 2-18:1) [lp] | several | - | - | -
r_3827: phosphatidylethanolamine (1-18:0, 2-18:1) transport, Golgi membrane-ER membrane | phosphatidylethanolamine (1-18:0, 2-18:1) [gm] <=> phosphatidylethanolamine (1-18:0, 2-18:1) [erm] | several | - | Q5ADR3 | -
r_3859: phosphatidylethanolamine (1-18:0, 2-18:1) transport, vacuolar membrane-ER membrane | phosphatidylethanolamine (1-18:0, 2-18:1) [vm] <=> phosphatidylethanolamine (1-18:0, 2-18:1) [erm] | several | - | - | -
r_3891: phosphatidylethanolamine (1-18:0, 2-18:1) transport, ER membrane-cell envelope | phosphatidylethanolamine (1-18:0, 2-18:1) [erm] <=> phosphatidylethanolamine (1-18:0, 2-18:1) [ce] | several | - | Q5ADR3 | -
r_4003: phosphatidylethanolamine (1-18:0, 2-18:1) [endoplasmic reticulum membrane] SLIME rxn | phosphatidylethanolamine (1-18:0, 2-18:1) [erm] => 0.746062 phosphatidylethanolamine backbone [erm] + 0.284483 C18:0 chain [cytosol] + 0.282467 C18:1 chain [cytosol] | several | - | - | -
r_3780: phosphatidylethanolamine (1-18:1, 2-18:1) transport, mitochondrial membrane-ER membrane | phosphatidylethanolamine (1-18:1, 2-18:1) [mitochondrial membrane] <=> phosphatidylethanolamine (1-18:1, 2-18:1) [erm] | several | - | - | -
r_3746: phosphatidylethanolamine (1-18:1, 2-18:1) transport, ER membrane-lipid particle | phosphatidylethanolamine (1-18:1, 2-18:1) [erm] <=> phosphatidylethanolamine (1-18:1, 2-18:1) [lp] | several | - | - | -
r_3828: phosphatidylethanolamine (1-18:1, 2-18:1) transport, Golgi membrane-ER membrane | phosphatidylethanolamine (1-18:1, 2-18:1) [gm] <=> phosphatidylethanolamine (1-18:1, 2-18:1) [erm] | several | - | Q5ADR3 | -
r_3860: phosphatidylethanolamine (1-18:1, 2-18:1) transport, vacuolar membrane-ER membrane | phosphatidylethanolamine (1-18:1, 2-18:1) [vm] <=> phosphatidylethanolamine (1-18:1, 2-18:1) [erm] | several | - | - | -
r_3892: phosphatidylethanolamine (1-18:1, 2-18:1) transport, ER membrane-cell envelope | phosphatidylethanolamine (1-18:1, 2-18:1) [erm] <=> phosphatidylethanolamine (1-18:1, 2-18:1) [ce] | several | - | Q5ADR3 | -
r_4004: phosphatidylethanolamine (1-18:1, 2-18:1) [endoplasmic reticulum membrane] SLIME rxn | phosphatidylethanolamine (1-18:1, 2-18:1) [erm] => 0.744046 phosphatidylethanolamine backbone [erm] + 0.564934 C18:1 chain [cytosol] | several | - | - | -
r_3781: phosphatidylcholine (1-16:0, 2-16:1) transport, ER membrane-mitochondrial membrane | phosphatidylcholine (1-16:0, 2-16:1) [erm] <=> phosphatidylcholine (1-16:0, 2-16:1) [mitochondrial membrane] | several | - | - | -
r_3782: phosphatidylcholine (1-16:1, 2-16:1) transport, ER membrane-mitochondrial membrane | phosphatidylcholine (1-16:1, 2-16:1) [erm] <=> phosphatidylcholine (1-16:1, 2-16:1) [mitochondrial membrane] | several | - | - | -
r_3783: phosphatidylcholine (1-18:0, 2-16:1) transport, ER membrane-mitochondrial membrane | phosphatidylcholine (1-18:0, 2-16:1) [erm] <=> phosphatidylcholine (1-18:0, 2-16:1) [mitochondrial membrane] | several | - | - | -
r_3784: phosphatidylcholine (1-18:1, 2-16:1) transport, ER membrane-mitochondrial membrane | phosphatidylcholine (1-18:1, 2-16:1) [erm] <=> phosphatidylcholine (1-18:1, 2-16:1) [mitochondrial membrane] | several | - | - | -
r_3785: phosphatidylcholine (1-16:0, 2-18:1) transport, ER membrane-mitochondrial membrane | phosphatidylcholine (1-16:0, 2-18:1) [erm] <=> phosphatidylcholine (1-16:0, 2-18:1) [mitochondrial membrane] | several | - | - | -
r_3786: phosphatidylcholine (1-16:1, 2-18:1) transport, ER membrane-mitochondrial membrane | phosphatidylcholine (1-16:1, 2-18:1) [erm] <=> phosphatidylcholine (1-16:1, 2-18:1) [mitochondrial membrane] | several | - | - | -
r_3787: phosphatidylcholine (1-18:0, 2-18:1) transport, ER membrane-mitochondrial membrane | phosphatidylcholine (1-18:0, 2-18:1) [erm] <=> phosphatidylcholine (1-18:0, 2-18:1) [mitochondrial membrane] | several | - | - | -
r_3788: phosphatidylcholine (1-18:1, 2-18:1) transport, ER membrane-mitochondrial membrane | phosphatidylcholine (1-18:1, 2-18:1) [erm] <=> phosphatidylcholine (1-18:1, 2-18:1) [mitochondrial membrane] | several | - | - | -
r_3813: phosphatidyl-L-serine (1-16:0, 2-16:1) transport, ER membrane-Golgi membrane | phosphatidyl-L-serine (1-16:0, 2-16:1) [erm] <=> phosphatidyl-L-serine (1-16:0, 2-16:1) [gm] | several | - | A0A1D8PDD2 or A0A1D8PLQ7 | -
r_3814: phosphatidyl-L-serine (1-16:1, 2-16:1) transport, ER membrane-Golgi membrane | phosphatidyl-L-serine (1-16:1, 2-16:1) [erm] <=> phosphatidyl-L-serine (1-16:1, 2-16:1) [gm] | several | - | A0A1D8PDD2 or A0A1D8PLQ7 | -
r_3815: phosphatidyl-L-serine (1-18:0, 2-16:1) transport, ER membrane-Golgi membrane | phosphatidyl-L-serine (1-18:0, 2-16:1) [erm] <=> phosphatidyl-L-serine (1-18:0, 2-16:1) [gm] | several | - | A0A1D8PDD2 or A0A1D8PLQ7 | -
r_3816: phosphatidyl-L-serine (1-18:1, 2-16:1) transport, ER membrane-Golgi membrane | phosphatidyl-L-serine (1-18:1, 2-16:1) [erm] <=> phosphatidyl-L-serine (1-18:1, 2-16:1) [gm] | several | - | A0A1D8PDD2 or A0A1D8PLQ7 | -
r_3817: phosphatidyl-L-serine (1-16:0, 2-18:1) transport, ER membrane-Golgi membrane | phosphatidyl-L-serine (1-16:0, 2-18:1) [erm] <=> phosphatidyl-L-serine (1-16:0, 2-18:1) [gm] | several | - | A0A1D8PDD2 or A0A1D8PLQ7 | -
r_3818: phosphatidyl-L-serine (1-16:1, 2-18:1) transport, ER membrane-Golgi membrane | phosphatidyl-L-serine (1-16:1, 2-18:1) [erm] <=> phosphatidyl-L-serine (1-16:1, 2-18:1) [gm] | several | - | A0A1D8PDD2 or A0A1D8PLQ7 | -
r_3819: phosphatidyl-L-serine (1-18:0, 2-18:1) transport, ER membrane-Golgi membrane | phosphatidyl-L-serine (1-18:0, 2-18:1) [erm] <=> phosphatidyl-L-serine (1-18:0, 2-18:1) [gm] | several | - | A0A1D8PDD2 or A0A1D8PLQ7 | -
r_3820: phosphatidyl-L-serine (1-18:1, 2-18:1) transport, ER membrane-Golgi membrane | phosphatidyl-L-serine (1-18:1, 2-18:1) [erm] <=> phosphatidyl-L-serine (1-18:1, 2-18:1) [gm] | several | - | A0A1D8PDD2 or A0A1D8PLQ7 | -
r_3845: phosphatidyl-L-serine (1-16:0, 2-16:1) transport, ER membrane-vacuolar membrane | phosphatidyl-L-serine (1-16:0, 2-16:1) [erm] <=> phosphatidyl-L-serine (1-16:0, 2-16:1) [vm] | several | - | - | -
r_3846: phosphatidyl-L-serine (1-16:1, 2-16:1) transport, ER membrane-vacuolar membrane | phosphatidyl-L-serine (1-16:1, 2-16:1) [erm] <=> phosphatidyl-L-serine (1-16:1, 2-16:1) [vm] | several | - | - | -
r_3847: phosphatidyl-L-serine (1-18:0, 2-16:1) transport, ER membrane-vacuolar membrane | phosphatidyl-L-serine (1-18:0, 2-16:1) [erm] <=> phosphatidyl-L-serine (1-18:0, 2-16:1) [vm] | several | - | - | -
r_3848: phosphatidyl-L-serine (1-18:1, 2-16:1) transport, ER membrane-vacuolar membrane | phosphatidyl-L-serine (1-18:1, 2-16:1) [erm] <=> phosphatidyl-L-serine (1-18:1, 2-16:1) [vm] | several | - | - | -
r_3849: phosphatidyl-L-serine (1-16:0, 2-18:1) transport, ER membrane-vacuolar membrane | phosphatidyl-L-serine (1-16:0, 2-18:1) [erm] <=> phosphatidyl-L-serine (1-16:0, 2-18:1) [vm] | several | - | - | -
r_3850: phosphatidyl-L-serine (1-16:1, 2-18:1) transport, ER membrane-vacuolar membrane | phosphatidyl-L-serine (1-16:1, 2-18:1) [erm] <=> phosphatidyl-L-serine (1-16:1, 2-18:1) [vm] | several | - | - | -
r_3851: phosphatidyl-L-serine (1-18:0, 2-18:1) transport, ER membrane-vacuolar membrane | phosphatidyl-L-serine (1-18:0, 2-18:1) [erm] <=> phosphatidyl-L-serine (1-18:0, 2-18:1) [vm] | several | - | - | -
r_3852: phosphatidyl-L-serine (1-18:1, 2-18:1) transport, ER membrane-vacuolar membrane | phosphatidyl-L-serine (1-18:1, 2-18:1) [erm] <=> phosphatidyl-L-serine (1-18:1, 2-18:1) [vm] | several | - | - | -
r_3861: 1-phosphatidyl-1D-myo-inositol 3-phosphate (1-16:0, 2-16:1) transport, vacuolar membrane-ER membrane | 1-phosphatidyl-1D-myo-inositol 3-phosphate (1-16:0, 2-16:1) [vm] <=> 1-phosphatidyl-1D-myo-inositol 3-phosphate (1-16:0, 2-16:1) [erm] | several | - | - | -
r_3862: 1-phosphatidyl-1D-myo-inositol 3-phosphate (1-16:1, 2-16:1) transport, vacuolar membrane-ER membrane | 1-phosphatidyl-1D-myo-inositol 3-phosphate (1-16:1, 2-16:1) [vm] <=> 1-phosphatidyl-1D-myo-inositol 3-phosphate (1-16:1, 2-16:1) [erm] | several | - | - | -
r_3863: 1-phosphatidyl-1D-myo-inositol 3-phosphate (1-18:0, 2-16:1) transport, vacuolar membrane-ER membrane | 1-phosphatidyl-1D-myo-inositol 3-phosphate (1-18:0, 2-16:1) [vm] <=> 1-phosphatidyl-1D-myo-inositol 3-phosphate (1-18:0, 2-16:1) [erm] | several | - | - | -
r_3864: 1-phosphatidyl-1D-myo-inositol 3-phosphate (1-18:1, 2-16:1) transport, vacuolar membrane-ER membrane | 1-phosphatidyl-1D-myo-inositol 3-phosphate (1-18:1, 2-16:1) [vm] <=> 1-phosphatidyl-1D-myo-inositol 3-phosphate (1-18:1, 2-16:1) [erm] | several | - | - | -
r_3865: 1-phosphatidyl-1D-myo-inositol 3-phosphate (1-16:0, 2-18:1) transport, vacuolar membrane-ER membrane | 1-phosphatidyl-1D-myo-inositol 3-phosphate (1-16:0, 2-18:1) [vm] <=> 1-phosphatidyl-1D-myo-inositol 3-phosphate (1-16:0, 2-18:1) [erm] | several | - | - | -
r_3866: 1-phosphatidyl-1D-myo-inositol 3-phosphate (1-16:1, 2-18:1) transport, vacuolar membrane-ER membrane | 1-phosphatidyl-1D-myo-inositol 3-phosphate (1-16:1, 2-18:1) [vm] <=> 1-phosphatidyl-1D-myo-inositol 3-phosphate (1-16:1, 2-18:1) [erm] | several | - | - | -
r_3867: 1-phosphatidyl-1D-myo-inositol 3-phosphate (1-18:0, 2-18:1) transport, vacuolar membrane-ER membrane | 1-phosphatidyl-1D-myo-inositol 3-phosphate (1-18:0, 2-18:1) [vm] <=> 1-phosphatidyl-1D-myo-inositol 3-phosphate (1-18:0, 2-18:1) [erm] | several | - | - | -
r_3868: 1-phosphatidyl-1D-myo-inositol 3-phosphate (1-18:1, 2-18:1) transport, vacuolar membrane-ER membrane | 1-phosphatidyl-1D-myo-inositol 3-phosphate (1-18:1, 2-18:1) [vm] <=> 1-phosphatidyl-1D-myo-inositol 3-phosphate (1-18:1, 2-18:1) [erm] | several | - | - | -
r_3877: phosphatidylcholine (1-16:0, 2-16:1) transport, ER membrane-cell envelope | phosphatidylcholine (1-16:0, 2-16:1) [erm] <=> phosphatidylcholine (1-16:0, 2-16:1) [ce] | several | - | - | -
r_3878: phosphatidylcholine (1-16:1, 2-16:1) transport, ER membrane-cell envelope | phosphatidylcholine (1-16:1, 2-16:1) [erm] <=> phosphatidylcholine (1-16:1, 2-16:1) [ce] | several | - | - | -
r_3879: phosphatidylcholine (1-18:0, 2-16:1) transport, ER membrane-cell envelope | phosphatidylcholine (1-18:0, 2-16:1) [erm] <=> phosphatidylcholine (1-18:0, 2-16:1) [ce] | several | - | - | -
r_3880: phosphatidylcholine (1-18:1, 2-16:1) transport, ER membrane-cell envelope | phosphatidylcholine (1-18:1, 2-16:1) [erm] <=> phosphatidylcholine (1-18:1, 2-16:1) [ce] | several | - | - | -
r_3881: phosphatidylcholine (1-16:0, 2-18:1) transport, ER membrane-cell envelope | phosphatidylcholine (1-16:0, 2-18:1) [erm] <=> phosphatidylcholine (1-16:0, 2-18:1) [ce] | several | - | - | -
r_3882: phosphatidylcholine (1-16:1, 2-18:1) transport, ER membrane-cell envelope | phosphatidylcholine (1-16:1, 2-18:1) [erm] <=> phosphatidylcholine (1-16:1, 2-18:1) [ce] | several | - | - | -
r_3883: phosphatidylcholine (1-18:0, 2-18:1) transport, ER membrane-cell envelope | phosphatidylcholine (1-18:0, 2-18:1) [erm] <=> phosphatidylcholine (1-18:0, 2-18:1) [ce] | several | - | - | -
r_3884: phosphatidylcholine (1-18:1, 2-18:1) transport, ER membrane-cell envelope | phosphatidylcholine (1-18:1, 2-18:1) [erm] <=> phosphatidylcholine (1-18:1, 2-18:1) [ce] | several | - | - | -
r_3893: phosphatidyl-L-serine (1-16:0, 2-16:1) transport, ER membrane-cell envelope | phosphatidyl-L-serine (1-16:0, 2-16:1) [erm] <=> phosphatidyl-L-serine (1-16:0, 2-16:1) [ce] | several | - | A0A1D8PDD2 | -
r_3894: phosphatidyl-L-serine (1-16:1, 2-16:1) transport, ER membrane-cell envelope | phosphatidyl-L-serine (1-16:1, 2-16:1) [erm] <=> phosphatidyl-L-serine (1-16:1, 2-16:1) [ce] | several | - | A0A1D8PDD2 | -
r_3895: phosphatidyl-L-serine (1-18:0, 2-16:1) transport, ER membrane-cell envelope | phosphatidyl-L-serine (1-18:0, 2-16:1) [erm] <=> phosphatidyl-L-serine (1-18:0, 2-16:1) [ce] | several | - | A0A1D8PDD2 | -
r_3896: phosphatidyl-L-serine (1-18:1, 2-16:1) transport, ER membrane-cell envelope | phosphatidyl-L-serine (1-18:1, 2-16:1) [erm] <=> phosphatidyl-L-serine (1-18:1, 2-16:1) [ce] | several | - | A0A1D8PDD2 | -
r_3897: phosphatidyl-L-serine (1-16:0, 2-18:1) transport, ER membrane-cell envelope | phosphatidyl-L-serine (1-16:0, 2-18:1) [erm] <=> phosphatidyl-L-serine (1-16:0, 2-18:1) [ce] | several | - | A0A1D8PDD2 | -
r_3898: phosphatidyl-L-serine (1-16:1, 2-18:1) transport, ER membrane-cell envelope | phosphatidyl-L-serine (1-16:1, 2-18:1) [erm] <=> phosphatidyl-L-serine (1-16:1, 2-18:1) [ce] | several | - | A0A1D8PDD2 | -
r_3899: phosphatidyl-L-serine (1-18:0, 2-18:1) transport, ER membrane-cell envelope | phosphatidyl-L-serine (1-18:0, 2-18:1) [erm] <=> phosphatidyl-L-serine (1-18:0, 2-18:1) [ce] | several | - | A0A1D8PDD2 | -
r_3900: phosphatidyl-L-serine (1-18:1, 2-18:1) transport, ER membrane-cell envelope | phosphatidyl-L-serine (1-18:1, 2-18:1) [erm] <=> phosphatidyl-L-serine (1-18:1, 2-18:1) [ce] | several | - | A0A1D8PDD2 | -
r_3901: lignoceric acid transport, cell envelope-ER membrane | lignoceric acid [ce] <=> lignoceric acid [erm] | several | - | - | -
r_3683: lignoceric acid transport, ER membrane-lipid particle | lignoceric acid [erm] <=> lignoceric acid [lp] | several | - | - | -
r_3937: lignoceric acid transport, ER membrane-ER | lignoceric acid [erm] <=> lignoceric acid [er] | several | - | - | -
r_3902: cerotic acid transport, cell envelope-ER membrane | cerotic acid [ce] <=> cerotic acid [erm] | several | - | - | -
r_3684: cerotic acid transport, ER membrane-lipid particle | cerotic acid [erm] <=> cerotic acid [lp] | several | - | - | -
r_3938: cerotic acid transport, ER membrane-ER | cerotic acid [erm] <=> cerotic acid [er] | several | - | - | -
r_3903: phosphatidate (1-16:0, 2-16:1) transport, cell envelope-ER membrane | phosphatidate (1-16:0, 2-16:1) [ce] <=> phosphatidate (1-16:0, 2-16:1) [erm] | several | - | - | -
r_3759: phosphatidate (1-16:0, 2-16:1) transport, ER membrane-mitochondrial membrane | phosphatidate (1-16:0, 2-16:1) [erm] <=> phosphatidate (1-16:0, 2-16:1) [mitochondrial membrane] | several | - | - | -
r_3797: phosphatidate (1-16:0, 2-16:1) transport, ER membrane-Golgi membrane | phosphatidate (1-16:0, 2-16:1) [erm] <=> phosphatidate (1-16:0, 2-16:1) [gm] | several | - | - | -
r_3829: phosphatidate (1-16:0, 2-16:1) transport, ER membrane-vacuolar membrane | phosphatidate (1-16:0, 2-16:1) [erm] <=> phosphatidate (1-16:0, 2-16:1) [vm] | several | - | - | -
r_4080: phosphatidate (1-16:0, 2-16:1) [endoplasmic reticulum membrane] SLIME rxn | phosphatidate (1-16:0, 2-16:1) [erm] => 0.64487 phosphatidate backbone [erm] + 0.256429 C16:0 chain [cytosol] + 0.254413 C16:1 chain [cytosol] | several | - | - | -
r_3904: phosphatidate (1-16:1, 2-16:1) transport, cell envelope-ER membrane | phosphatidate (1-16:1, 2-16:1) [ce] <=> phosphatidate (1-16:1, 2-16:1) [erm] | several | - | - | -
r_3760: phosphatidate (1-16:1, 2-16:1) transport, ER membrane-mitochondrial membrane | phosphatidate (1-16:1, 2-16:1) [erm] <=> phosphatidate (1-16:1, 2-16:1) [mitochondrial membrane] | several | - | - | -
r_3798: phosphatidate (1-16:1, 2-16:1) transport, ER membrane-Golgi membrane | phosphatidate (1-16:1, 2-16:1) [erm] <=> phosphatidate (1-16:1, 2-16:1) [gm] | several | - | - | -
r_3830: phosphatidate (1-16:1, 2-16:1) transport, ER membrane-vacuolar membrane | phosphatidate (1-16:1, 2-16:1) [erm] <=> phosphatidate (1-16:1, 2-16:1) [vm] | several | - | - | -
r_4082: phosphatidate (1-16:1, 2-16:1) [endoplasmic reticulum membrane] SLIME rxn | phosphatidate (1-16:1, 2-16:1) [erm] => 0.64487 phosphatidate backbone [erm] + 0.508826 C16:1 chain [cytosol] | several | - | - | -
r_3905: phosphatidate (1-18:0, 2-16:1) transport, cell envelope-ER membrane | phosphatidate (1-18:0, 2-16:1) [ce] <=> phosphatidate (1-18:0, 2-16:1) [erm] | several | - | - | -
r_3761: phosphatidate (1-18:0, 2-16:1) transport, ER membrane-mitochondrial membrane | phosphatidate (1-18:0, 2-16:1) [erm] <=> phosphatidate (1-18:0, 2-16:1) [mitochondrial membrane] | several | - | - | -
r_3799: phosphatidate (1-18:0, 2-16:1) transport, ER membrane-Golgi membrane | phosphatidate (1-18:0, 2-16:1) [erm] <=> phosphatidate (1-18:0, 2-16:1) [gm] | several | - | - | -
r_3831: phosphatidate (1-18:0, 2-16:1) transport, ER membrane-vacuolar membrane | phosphatidate (1-18:0, 2-16:1) [erm] <=> phosphatidate (1-18:0, 2-16:1) [vm] | several | - | - | -
r_4084: phosphatidate (1-18:0, 2-16:1) [endoplasmic reticulum membrane] SLIME rxn | phosphatidate (1-18:0, 2-16:1) [erm] => 0.67494 phosphatidate backbone [erm] + 0.254413 C16:1 chain [cytosol] + 0.284483 C18:0 chain [cytosol] | several | - | - | -
r_3906: phosphatidate (1-18:1, 2-16:1) transport, cell envelope-ER membrane | phosphatidate (1-18:1, 2-16:1) [ce] <=> phosphatidate (1-18:1, 2-16:1) [erm] | several | - | - | -
r_3762: phosphatidate (1-18:1, 2-16:1) transport, ER membrane-mitochondrial membrane | phosphatidate (1-18:1, 2-16:1) [erm] <=> phosphatidate (1-18:1, 2-16:1) [mitochondrial membrane] | several | - | - | -
r_3800: phosphatidate (1-18:1, 2-16:1) transport, ER membrane-Golgi membrane | phosphatidate (1-18:1, 2-16:1) [erm] <=> phosphatidate (1-18:1, 2-16:1) [gm] | several | - | - | -
r_3832: phosphatidate (1-18:1, 2-16:1) transport, ER membrane-vacuolar membrane | phosphatidate (1-18:1, 2-16:1) [erm] <=> phosphatidate (1-18:1, 2-16:1) [vm] | several | - | - | -
r_4086: phosphatidate (1-18:1, 2-16:1) [endoplasmic reticulum membrane] SLIME rxn | phosphatidate (1-18:1, 2-16:1) [erm] => 0.672924 phosphatidate backbone [erm] + 0.254413 C16:1 chain [cytosol] + 0.282467 C18:1 chain [cytosol] | several | - | - | -
r_3911: 1-phosphatidyl-1D-myo-inositol 4-phosphate (1-16:0, 2-16:1) transport, cell envelope-ER membrane | 1-phosphatidyl-1D-myo-inositol 4-phosphate (1-16:0, 2-16:1) [ce] <=> 1-phosphatidyl-1D-myo-inositol 4-phosphate (1-16:0, 2-16:1) [erm] | several | - | - | -
r_3912: 1-phosphatidyl-1D-myo-inositol 4-phosphate (1-16:1, 2-16:1) transport, cell envelope-ER membrane | 1-phosphatidyl-1D-myo-inositol 4-phosphate (1-16:1, 2-16:1) [ce] <=> 1-phosphatidyl-1D-myo-inositol 4-phosphate (1-16:1, 2-16:1) [erm] | several | - | - | -
r_3913: 1-phosphatidyl-1D-myo-inositol 4-phosphate (1-18:0, 2-16:1) transport, cell envelope-ER membrane | 1-phosphatidyl-1D-myo-inositol 4-phosphate (1-18:0, 2-16:1) [ce] <=> 1-phosphatidyl-1D-myo-inositol 4-phosphate (1-18:0, 2-16:1) [erm] | several | - | - | -
r_3914: 1-phosphatidyl-1D-myo-inositol 4-phosphate (1-18:1, 2-16:1) transport, cell envelope-ER membrane | 1-phosphatidyl-1D-myo-inositol 4-phosphate (1-18:1, 2-16:1) [ce] <=> 1-phosphatidyl-1D-myo-inositol 4-phosphate (1-18:1, 2-16:1) [erm] | several | - | - | -
r_3915: 1-phosphatidyl-1D-myo-inositol 4-phosphate (1-16:0, 2-18:1) transport, cell envelope-ER membrane | 1-phosphatidyl-1D-myo-inositol 4-phosphate (1-16:0, 2-18:1) [ce] <=> 1-phosphatidyl-1D-myo-inositol 4-phosphate (1-16:0, 2-18:1) [erm] | several | - | - | -
r_3916: 1-phosphatidyl-1D-myo-inositol 4-phosphate (1-16:1, 2-18:1) transport, cell envelope-ER membrane | 1-phosphatidyl-1D-myo-inositol 4-phosphate (1-16:1, 2-18:1) [ce] <=> 1-phosphatidyl-1D-myo-inositol 4-phosphate (1-16:1, 2-18:1) [erm] | several | - | - | -
r_3917: 1-phosphatidyl-1D-myo-inositol 4-phosphate (1-18:0, 2-18:1) transport, cell envelope-ER membrane | 1-phosphatidyl-1D-myo-inositol 4-phosphate (1-18:0, 2-18:1) [ce] <=> 1-phosphatidyl-1D-myo-inositol 4-phosphate (1-18:0, 2-18:1) [erm] | several | - | - | -
r_3918: 1-phosphatidyl-1D-myo-inositol 4-phosphate (1-18:1, 2-18:1) transport, cell envelope-ER membrane | 1-phosphatidyl-1D-myo-inositol 4-phosphate (1-18:1, 2-18:1) [ce] <=> 1-phosphatidyl-1D-myo-inositol 4-phosphate (1-18:1, 2-18:1) [erm] | several | - | - | -
r_3919: 1-phosphatidyl-1D-myo-inositol 4,5-bisphosphate (1-16:0, 2-16:1) transport, cell envelope-ER membrane | 1-phosphatidyl-1D-myo-inositol 4,5-bisphosphate (1-16:0, 2-16:1) [ce] <=> 1-phosphatidyl-1D-myo-inositol 4,5-bisphosphate (1-16:0, 2-16:1) [erm] | several | - | - | -
r_3920: 1-phosphatidyl-1D-myo-inositol 4,5-bisphosphate (1-16:1, 2-16:1) transport, cell envelope-ER membrane | 1-phosphatidyl-1D-myo-inositol 4,5-bisphosphate (1-16:1, 2-16:1) [ce] <=> 1-phosphatidyl-1D-myo-inositol 4,5-bisphosphate (1-16:1, 2-16:1) [erm] | several | - | - | -